allWorkspace (diCenzo-GC/Tn-Core): Streptomycin biosynthesis
Organism: an organism or community that the file does not name
4 reactions and 4 genes.
The model file names no subsystems; reactions are grouped by the subsystem or pathway that their identifiers have in BiGG, VMH, KEGG or MetaCyc, so a group may be only a fragment of its pathway.

1. dTTP:alpha-D-glucose-1-phosphate thymidylyltransferase (rxn01675_c0), EC 2.7.7.24
   TTP + Glucose-1-phosphate ⇌ dTDPglucose + PPi  (cytosol)
   Genes: smb21324
   Note: PROTEIN_ASSOCIATION:wgaG;KEGG_RID:R02328;PROTEIN_CLASS:2.7.7.33

2. dTDPglucose 4,6-hydro-lyase (rxn01997_c0), EC 4.2.1.46
   dTDPglucose → H2O + dTDP-4-oxo-6-deoxy-D-glucose  (cytosol)
   Genes: smb21052
   Note: PROTEIN_ASSOCIATION:(wgaI or rmlB or smb21052 or smb21426 or smb20458);KEGG_RID:R06513;PROTEIN_CLASS:4.2.1.46

3. dTDP-4-dehydro-6-deoxy-D-glucose 3,5-epimerase (rxn02000_c0), EC 5.1.3.13
   dTDP-4-oxo-6-deoxy-D-glucose ⇌ dTDP-4-oxo-L-rhamnose  (cytosol)
   Genes: smb21428
   Note: PROTEIN_ASSOCIATION:(wgaH or rmlC);KEGG_RID:R06514;PROTEIN_CLASS:5.1.3.13

4. dTDP-6-deoxy-L-mannose:NADP+ 4-oxidoreductase (rxn02003_c0), EC 1.1.1.133
   NADP + dTDP-rhamnose ⇌ H+ + NADPH + dTDP-4-oxo-L-rhamnose  (cytosol)
   Genes: smb21327
   Note: PROTEIN_ASSOCIATION:wgaJ;KEGG_RID:R02777;PROTEIN_CLASS:1.1.1.133

Genes: smb21324, smb21052, smb21428, smb21327